One subsystem of Path2Models BMID000000142127, a genome-scale metabolic model of Tetrapisispora blattae (strain ATCC 34711 / CBS 6284 / DSM 70876 / NBRC 10599 / NRRL Y-10934 / UCD 77-7): 38 reactions and 29 genes.
The model assigns no subsystems; reactions are grouped by the KEGG pathway of their KEGG reaction, so a group may be only a fragment of its pathway. Arrows are two-way because the pipeline did not curate directions.

1. CDP-diacylglycerol:L-serine 3-phosphatidyltransferase, EC 2.7.8.8
   H(+) + CMP + 3-sn-phosphatidyl-L-serine <=> a CDP-diacylglycerol + L-serine  (intracellular)
   Genes: CHO1 [TBLA_0C04860]

2. CDP-diacylglycerol:myo-inositol 3-phosphatidyltransferase, EC 2.7.8.11
   H(+) + CMP + a 1-phosphatidyl-1D-myo-inositol <=> myo-inositol + a CDP-diacylglycerol  (intracellular)
   Genes: PIS1 [TBLA_0F01660]

3. CTP:phosphatidate cytidyltransferase, EC 2.7.7.41
   H(+) + diphosphate(3-) + a CDP-diacylglycerol <=> H(+) + a 1,2-diacylglycerol-3-phosphate + CTP(3-)  (intracellular)
   Genes: CDS1 [TBLA_0G02890]

4. 1,2-diacyl-sn-glycerol 3-phosphate phosphohydrolase, EC 3.1.3.4, 3.1.3.81
   1,2-diacyl-sn-glycerol + phosphate <=> a 1,2-diacylglycerol-3-phosphate + H2O  (intracellular)
   Genes: PAH1 [TBLA_0B07260] or DGK1 [TBLA_0B02820]

5. acyl-CoA:1-acyl-sn-glycerol-3-phosphate 2-O-acyltransferase, EC 2.3.1.51
   a 1,2-diacylglycerol-3-phosphate + CoA <=> 1-acyl-sn-glycerol 3-phosphate + acyl-CoA  (intracellular)
   Genes: SLC1 [TBLA_0A08150] or TGL4 [TBLA_0A09160] or ALE1 [TBLA_0A09670] or TBLA0I01620 [TBLA_0I01620]

6. acyl-CoA:sn-glycerol-3-phosphate 1-O-acyltransferase, EC 2.3.1.15
   CoA + 1-acyl-sn-glycerol 3-phosphate <=> acyl-CoA + sn-glycerol 3-phosphate(2-)  (intracellular)
   Genes: SCT1 [TBLA_0C04170] or GPT2 [TBLA_0J00910]

7. Acyl-CoA:glycerone-phosphate O-acyltransferase, EC 2.3.1.42
   CoA + 1-acylglycerone 3-phosphate <=> acyl-CoA + glycerone phosphate  (intracellular)
   Genes: SCT1 [TBLA_0C04170] or GPT2 [TBLA_0J00910]

8. Acyl-CoA:1-acyl-sn-glycero-3-phosphocholine O-acyltransferase, EC 2.3.1.23, 2.3.1.51
   a 1,2-diacyl-sn-glycero-3-phosphocholine + CoA <=> acyl-CoA + 1-acylglycerophosphocholine  (intracellular)
   Genes: ALE1 [TBLA_0A09670]

9. Phosphatidylcholine 2-acylhydrolase, EC 3.1.1.4
   H(+) + fatty acid anion + 1-acylglycerophosphocholine <=> H(+) + a 1,2-diacyl-sn-glycero-3-phosphocholine + H2O  (intracellular)
   Genes: TGL4 [TBLA_0A09160] or TBLA0I01620 [TBLA_0I01620]

10. Phosphatidylcholine phosphatidohydrolase, EC 3.1.4.4
   H(+) + a 1,2-diacylglycerol-3-phosphate + choline <=> a 1,2-diacyl-sn-glycero-3-phosphocholine + H2O  (intracellular)
   Genes: SPO14 [TBLA_0H02990]

11. S-Adenosyl-L-methionine:phosphatidyl-N-dimethylethanolamine N-methyltransferase, EC 2.1.1.16, 2.1.1.71
   H(+) + a 1,2-diacyl-sn-glycero-3-phosphocholine + S-adenosyl-L-homocysteine <=> S-adenosyl-L-methionine + phosphatidyl-N,N-dimethylethanolamine  (intracellular)
   Genes: OPI3 [TBLA_0D03630]

12. S-Adenosyl-L-methionine:phosphatidyl-N-methylethanolamine N-methyltransferase, EC 2.1.1.16, 2.1.1.71
   H(+) + S-adenosyl-L-homocysteine + phosphatidyl-N,N-dimethylethanolamine <=> S-adenosyl-L-methionine + phosphatidyl-N-methylethanolamine  (intracellular)
   Genes: OPI3 [TBLA_0D03630]

13. S-Adenosyl-L-methionine:phosphatidylethanolamine N-methyltransferase, EC 2.1.1.17
   H(+) + S-adenosyl-L-homocysteine + phosphatidyl-N-methylethanolamine <=> S-adenosyl-L-methionine + sn-glycero-3-phosphoethanolamine zwitterion  (intracellular)
   Genes: TBLA0B09830 [TBLA_0B09830]

14. Phosphatidylethanolamine phosphatidohydrolase, EC 3.1.4.4
   H2O + sn-glycero-3-phosphoethanolamine zwitterion <=> a 1,2-diacylglycerol-3-phosphate + ethanolamine  (intracellular)
   Genes: SPO14 [TBLA_0H02990]

15. CTP:1,2-diacyl-sn-glycerol 3-phosphotransferase, EC 2.7.1.174
   H(+) + a 1,2-diacylglycerol-3-phosphate + CDP <=> 1,2-diacyl-sn-glycerol + CTP(3-)  (intracellular)
   Genes: DGK1 [TBLA_0B02820] or PAH1 [TBLA_0B07260]

16. ATP:1,2-diacylglycerol 3-phosphotransferase, EC 2.7.1.107
   H(+) + a 1,2-diacylglycerol-3-phosphate + ADP <=> ATP + 1,2-diacyl-sn-glycerol  (intracellular)
   Genes: DGK1 [TBLA_0B02820] or PAH1 [TBLA_0B07260]

17. CTP:ethanolamine-phosphate cytidylyltransferase, EC 2.7.7.14
   H(+) + diphosphate(3-) + CDP-ethanolamine(1-) <=> H(+) + phosphoethanolamine + CTP(3-)  (intracellular)
   Genes: ECT1 [TBLA_0E01250]

18. sn-Glycero-3-phosphoethanolamine glycerophosphohydrolase, EC 3.1.4.2, 3.1.4.46
   H2O + sn-glycero-3-phosphoethanolamine zwitterion <=> H(+) + ethanolamine + sn-glycerol 3-phosphate(2-)  (intracellular)
   Genes: PGC1 [TBLA_0B05330]

19. L-1-phosphatidylethanolamine:L-serine phosphatidyltransferase, EC 2.7.8.29
   ethanolamine + 3-sn-phosphatidyl-L-serine <=> sn-glycero-3-phosphoethanolamine zwitterion + L-serine  (intracellular)
   Genes: PSD1 [TBLA_0B00850] or PSD2 [TBLA_0H02200]

20. Phosphatidylethanolamine 2-acylhydrolase, EC 3.1.1.4
   H2O + sn-glycero-3-phosphoethanolamine zwitterion <=> H(+) + fatty acid anion + 1-acyl-sn-glycero-3-phosphoethanolamine  (intracellular)
   Genes: TGL4 [TBLA_0A09160] or TBLA0I01620 [TBLA_0I01620]

21. 1-Acyl-sn-glycero-3-phosphoethanolamine aldehydohydrolase, EC 3.1.1.5
   H2O + 1-acyl-sn-glycero-3-phosphoethanolamine <=> H(+) + sn-glycero-3-phosphoethanolamine zwitterion + fatty acid anion  (intracellular)
   Genes: TBLA0B00550 [TBLA_0B00550] or PLB3 [TBLA_0E03080] or NTE1 [TBLA_0E04620]

22. L-2-Lysophosphatidylethanolamine aldehydohydrolase, EC 3.1.1.5
   H2O + 2-acyl-sn-glycero-3-phosphoethanolamine <=> sn-glycero-3-phosphoethanolamine zwitterion + fatty acid anion  (intracellular)
   Genes: NTE1 [TBLA_0E04620]

23. R02744, EC 3.1.1.5
   H2O + 2-acylglycerophosphocholine <=> H(+) + L-alpha-glycerophosphocholine + fatty acid anion  (intracellular)
   Genes: NTE1 [TBLA_0E04620]

24. 1-Acyl-sn-glycero-3-phosphocholine acylhydrolase, EC 3.1.1.4, 3.1.1.5
   H2O + 1-acylglycerophosphocholine <=> L-alpha-glycerophosphocholine + fatty acid anion  (intracellular)
   Genes: TBLA0B00550 [TBLA_0B00550] or PLB3 [TBLA_0E03080] or NTE1 [TBLA_0E04620]

25. cardiolipin acylhydrolase, EC 3.1.1.-
   H2O + a cardiolipin <=> H(+) + a monolysocardiolipin + fatty acid anion  (intracellular)
   Genes: CLD1 [TBLA_0F03460]

26. R09037, EC 2.3.1.-
   CoA + a cardiolipin <=> a monolysocardiolipin + acyl-CoA  (intracellular)
   Genes: TAZ1 [TBLA_0C05315]

27. Acyl-CoA:1-acyl-sn-glycero-3-phosphoethanolamine O-acyltransferase, EC 2.3.1.23, 2.3.1.51
   CoA + sn-glycero-3-phosphoethanolamine zwitterion <=> acyl-CoA + 1-acyl-sn-glycero-3-phosphoethanolamine  (intracellular)
   Genes: ALE1 [TBLA_0A09670]

28. acyl-CoA:1-acyl-sn-glycero-3-phosphoinositol O-acyltransferase, EC 2.3.1.-, 2.3.1.51
   CoA + a 1-phosphatidyl-1D-myo-inositol <=> acyl-CoA + 1-acylglycerophosphoinositol  (intracellular)
   Genes: ALE1 [TBLA_0A09670]

29. acyl-CoA:1-acyl-sn-glycero-3-phosphoglycerol O-acyltransferase, EC 2.3.1.-, 2.3.1.51
   CoA + sn-glycerol 3-phosphate(2-) <=> acyl-CoA + 1-acyl-sn-glycero-3-phosphoglycerol  (intracellular)
   Genes: ALE1 [TBLA_0A09670]

30. acyl-CoA:1-acyl-sn-glycero-3-phosphoserine O-acyltransferase, EC 2.3.1.-, 2.3.1.51
   CoA + 3-sn-phosphatidyl-L-serine <=> 1-acyl-sn-glycero-3-phosphoserine + acyl-CoA  (intracellular)
   Genes: ALE1 [TBLA_0A09670]

31. sn-Glycero-3-phosphocholine glycerophosphohydrolase, EC 3.1.4.2, 3.1.4.46
   H2O + L-alpha-glycerophosphocholine <=> H(+) + sn-glycerol 3-phosphate(2-) + choline  (intracellular)
   Genes: PGC1 [TBLA_0B05330]

32. sn-Glycerol-3-phosphate:NAD+ 2-oxidoreductase, EC 1.1.1.261, 1.1.1.8, 1.1.1.94
   H(+) + NADH(2-) + glycerone phosphate <=> sn-glycerol 3-phosphate(2-) + NAD(+)  (intracellular)
   Genes: TBLA0B01610 [TBLA_0B01610] or TBLA0F00800 [TBLA_0F00800]

33. sn-Glycerol-3-phosphate:(acceptor) 2-oxidoreductase, EC 1.1.5.3, 1.1.99.5
   H(+) + sn-glycerol 3-phosphate(2-) + FAD <=> H(+) + FADH2 + glycerone phosphate  (intracellular)
   Genes: GUT2 [TBLA_0E01750]

34. CDP-diacylglycerol:sn-glycerol-3-phosphate 3-phosphatidyltransferase, EC 2.7.8.5
   H(+) + CMP + 3-(3-sn-phosphatidyl)-sn-glycerol 1-phosphate <=> a CDP-diacylglycerol + sn-glycerol 3-phosphate(2-)  (intracellular)
   Genes: PGS1 [TBLA_0D04790]

35. CDP-diacylglycerol:phosphatidylglycerol 3-phosphatidyltransferase, EC 2.7.8.-, 2.7.8.5
   H(+) + CMP + a cardiolipin <=> a CDP-diacylglycerol + sn-glycerol 3-phosphate(2-)  (intracellular)
   Genes: CRD1 [TBLA_0E02000]

36. R07390, EC 2.7.8.-
   alditol + a cardiolipin <=> 2 sn-glycerol 3-phosphate(2-)  (intracellular)
   Genes: CRD1 [TBLA_0E02000]

37. Phsophatidyl-L-serine carboxy-lyase, EC 4.1.1.65
   H(+) + 3-sn-phosphatidyl-L-serine <=> CO(2) + sn-glycero-3-phosphoethanolamine zwitterion  (intracellular)
   Genes: PSD1 [TBLA_0B00850] or PSD2 [TBLA_0H02200]

38. R02756, EC 1.1.1.101
   H(+) + 1-acylglycerone 3-phosphate + NADPH <=> 1-acyl-sn-glycerol 3-phosphate + NADP(+)  (intracellular)
   Genes: AYR1 [TBLA_0G02580]

Genes: CHO1, PAH1, DGK1, SLC1, TGL4, ALE1, TBLA0I01620, SCT1, GPT2, PIS1, ECT1, SPO14, PGC1, TBLA0B01610, TBLA0F00800, GUT2, TBLA0B00550, PLB3, NTE1, CDS1, AYR1, PSD1, PSD2, TBLA0B09830, PGS1, CRD1, TAZ1, CLD1, OPI3

Subsystem: Glycerophospholipid metabolism